Path2Models BMID000000140398: Pantothenate and CoA biosynthesis
Organism: Spirochaeta thermophila (strain ATCC 49972 / DSM 6192 / RI 19.B1)
16 reactions and 25 genes.
The model assigns no subsystems; reactions are grouped by the KEGG pathway of their KEGG reaction, so a group may be only a fragment of its pathway. Arrows are two-way because the pipeline did not curate directions.

1. pyruvate:pyruvate acetaldehydetransferase (decarboxylating), EC 2.2.1.6, 4.1.3.18
   H(+) + 2 pyruvate ⇌ CO(2) + 2-acetyllactate  (intracellular)
   Genes: STHERM_c17170 or STHERM_c17180 or MetaCyc_GI3Y_1716_MONOMER

2. 2,3-Dihydroxy-3-methylbutanoate:NADP+ oxidoreductase (isomerizing), EC 1.1.1.86
   H(+) + 2-acetyllactate + NADPH ⇌ NADP(+) + 2,3-dihydroxy-3-methylbutanoate  (intracellular)
   Genes: STHERM_c16450 or MetaCyc_GI3Y_1645_MONOMER

3. 2,3-Dihydroxy-3-methylbutanoate hydro-lyase, EC 4.2.1.9
   2,3-dihydroxy-3-methylbutanoate ⇌ H2O + 3-methyl-2-oxobutanoate  (intracellular)
   Genes: STHERM_c14560 or MetaCyc_GI3Y_1456_MONOMER

4. L-Valine:2-oxoglutarate aminotransferase, EC 2.6.1.42, 2.6.1.6
   3-methyl-2-oxobutanoate + L-glutamate ⇌ L-valine zwitterion + 2-oxoglutarate  (intracellular)
   Genes: STHERM_c01780 or STHERM_c14400 or MetaCyc_GI3Y_178_MONOMER

5. 5,10-Methylenetetrahydrofolate:3-methyl-2-oxobutanoate hydroxymethyltransferase, EC 2.1.2.11
   (6R)-5,10-methylenetetrahydrofolate + H2O + 3-methyl-2-oxobutanoate ⇌ (6S)-5,6,7,8-tetrahydrofolate + 2-dehydropantoate  (intracellular)
   Genes: STHERM_c02110 or MetaCyc_GI3Y_211_MONOMER

6. N-[(R)-4'-Phosphopantothenoyl]-L-cysteine carboxy-lyase, EC 4.1.1.36
   H(+) + N-[(R)-4-phosphonatopantothenoyl]-L-cysteinate ⇌ CO(2) + D-pantetheine 4'-phosphate  (intracellular)
   Genes: STHERM_c02120 or MetaCyc_GI3Y_212_MONOMER

7. L-aspartate 1-carboxy-lyase (beta-alanine-forming), EC 4.1.1.11, 4.1.1.15
   H(+) + L-aspartate(1-) ⇌ CO(2) + beta-alanine zwitterion  (intracellular)
   Genes: STHERM_c02140 or MetaCyc_GI3Y_214_MONOMER

8. (R)-4-phosphopantoate:beta-alanine ligase (AMP-forming), EC 6.3.2.36
   H(+) + diphosphate(3-) + AMP + (R)-4'-phosphopantothenate ⇌ beta-alanine zwitterion + (R)-4-phosphonatopantoate + ATP  (intracellular)
   Genes: STHERM_c02160

9. ATP:(R)-pantoate 4-phosphotransferase, EC 2.7.1.169
   H(+) + (R)-4-phosphonatopantoate + ADP ⇌ ATP + (R)-pantoate  (intracellular)
   Genes: STHERM_c02170

10. ATP:pantetheine-4'-phosphate adenylyltransferase, EC 2.7.7.3
   H(+) + ATP + D-pantetheine 4'-phosphate ⇌ diphosphate(3-) + 3'-dephospho-CoA(2-)  (intracellular)
   Genes: STHERM_c10630 or MetaCyc_GI3Y_1064_MONOMER

11. ATP:dephospho-CoA 3'-phosphotransferase, EC 2.7.1.24
   H(+) + CoA + ADP ⇌ ATP + 3'-dephospho-CoA(2-)  (intracellular)
   Genes: STHERM_c02420 or MetaCyc_GI3Y_242_MONOMER

12. Dephospho-CoA nucleotidohydrolase, EC 3.6.1.9
   H2O + 3'-dephospho-CoA(2-) ⇌ 2 H(+) + AMP + D-pantetheine 4'-phosphate  (intracellular)
   Genes: STHERM_c10630

13. [Acyl-carrier-protein] 4'-pantetheine-phosphohydrolase, EC 3.1.4.14
   H2O + holo-[acyl-carrier protein] ⇌ apo-[acyl-carrier protein] + D-pantetheine 4'-phosphate  (intracellular)

14. CoA:apo-[acyl-carrier-protein] pantetheinephosphotransferase, EC 2.7.8.-, 2.7.8.7
   CoA + apo-[acyl-carrier protein] ⇌ adenosine 3',5'-bisphosphate + holo-[acyl-carrier protein]  (intracellular)
   Genes: STHERM_c18350 or MetaCyc_GI3Y_1834_MONOMER

15. (R)-4'-Phosphopantothenate:L-cysteine ligase, EC 6.3.2.5
   H(+) + diphosphate(3-) + AMP + N-[(R)-4-phosphonatopantothenoyl]-L-cysteinate ⇌ ATP + (R)-4'-phosphopantothenate + L-cysteine zwitterion  (intracellular)
   Genes: STHERM_c02120 or STHERM_c02130

16. (R)-4'-Phosphopantothenate:L-cysteine ligase, EC 6.3.2.5
   (R)-4'-phosphopantothenate + L-cysteine zwitterion + CTP(3-) ⇌ H(+) + diphosphate(3-) + CMP + N-[(R)-4-phosphonatopantothenoyl]-L-cysteinate  (intracellular)
   Genes: STHERM_c02120 or STHERM_c02130